Microbial metabolism in diverse environments - Parathermosynechococcus lividus
KEGG pathway slw01120
Organism: Parathermosynechococcus lividus (Prokaryotes > Bacteria > Cyanobacteriota > Parathermosynechococcus)
Genes are placed on KEGG's reference pathway by orthology. The organism may not use every step.
Class: Pathway map

[Pentose phosphate pathway, oxidative phase, glucose-6P => ribulose-5P (module M00006, complete in this genome)]
1) beta-D-Glucose 6-phosphate <=> D-Glucono-1,5-lactone 6-phosphate. beta-D-Glucose 6-phosphate + NADP+ <=> D-Glucono-1,5-lactone 6-phosphate + NADPH + H+ (R02736, EC 1.1.1.363, 1.1.1.49). Catalysed by glucose-6-phosphate 1-dehydrogenase: BRW62_08620. Alternatively: beta-D-Glucose 6-phosphate + NAD+ <=> D-Glucono-1,5-lactone 6-phosphate + NADH + H+ (R10907, EC 1.1.1.363). Catalysed by glucose-6-phosphate 1-dehydrogenase: BRW62_08620.
2) D-Glucono-1,5-lactone 6-phosphate <=> 6-Phospho-D-gluconate. D-Glucono-1,5-lactone 6-phosphate + H2O <=> 6-Phospho-D-gluconate (R02035, EC 3.1.1.31). Catalysed by 6-phosphogluconolactonase: BRW62_07990.
3) 6-Phospho-D-gluconate <=> D-Ribulose 5-phosphate. 6-Phospho-D-gluconate + NADP+ <=> D-Ribulose 5-phosphate + CO2 + NADPH + H+ (R01528, EC 1.1.1.44). Catalysed by 6-phosphogluconate dehydrogenase: BRW62_05605. Alternatively: 6-Phospho-D-gluconate + NAD+ <=> D-Ribulose 5-phosphate + CO2 + NADH + H+ (R10221, EC 1.1.1.343). Catalysed by 6-phosphogluconate dehydrogenase: BRW62_05605.

[Pentose phosphate pathway, non-oxidative phase, fructose-6P => ribose-5P (module M00007, complete in this genome)]
1) D-Fructose 6-phosphate + D-Glyceraldehyde 3-phosphate <=> D-Erythrose 4-phosphate + D-Xylulose 5-phosphate (R01067, EC 2.2.1.1). Catalysed by transketolase: BRW62_05030.
2) D-Erythrose 4-phosphate + D-Fructose 6-phosphate <=> Sedoheptulose 7-phosphate + D-Glyceraldehyde 3-phosphate. Sedoheptulose 7-phosphate + D-Glyceraldehyde 3-phosphate <=> D-Erythrose 4-phosphate + D-Fructose 6-phosphate (R08575, EC 2.2.1.2). Catalysed by transaldolase: BRW62_08545.
3) Sedoheptulose 7-phosphate + D-Glyceraldehyde 3-phosphate <=> D-Ribose 5-phosphate + D-Xylulose 5-phosphate (R01641, EC 2.2.1.1). Catalysed by transketolase: BRW62_05030.
4) D-Xylulose 5-phosphate <=> D-Ribulose 5-phosphate. D-Ribulose 5-phosphate <=> D-Xylulose 5-phosphate (R01529, EC 5.1.3.1). Catalysed by ribulose-phosphate 3-epimerase: BRW62_11040.
5) D-Ribulose 5-phosphate <=> D-Ribose 5-phosphate. D-Ribose 5-phosphate <=> D-Ribulose 5-phosphate (R01056, EC 5.3.1.6). Catalysed by ribose 5-phosphate isomerase A: BRW62_09995.

[Assimilatory sulfate reduction, sulfate => H2S (module M00176, complete in this genome)]
1) Sulfate <=> Adenylyl sulfate. ATP + Sulfate <=> Diphosphate + Adenylyl sulfate (R00529, EC 2.7.7.4). Catalysed by sulfate adenylyltransferase: BRW62_05635.
2) Adenylyl sulfate <=> 3'-Phosphoadenylyl sulfate. ATP + Adenylyl sulfate <=> ADP + 3'-Phosphoadenylyl sulfate (R00509, EC 2.7.1.25). Catalysed by adenylylsulfate kinase: BRW62_10635.
3) 3'-Phosphoadenylyl sulfate <=> Sulfite. Thioredoxin + 3'-Phosphoadenylyl sulfate <=> Thioredoxin disulfide + Sulfite + Adenosine 3',5'-bisphosphate (R02021, EC 1.8.4.8). Catalysed by phosphoadenosine phosphosulfate reductase: BRW62_06625.
4) Sulfite <=> Hydrogen sulfide. Hydrogen sulfide + 6 Oxidized ferredoxin + 3 H2O <=> Sulfite + 6 Reduced ferredoxin + 6 H+ (R00859, EC 1.8.7.1). Catalysed by sulfite reductase (ferredoxin): BRW62_02595.

[CAM (Crassulacean acid metabolism), dark (module M00168, complete in this genome)]
1) Phosphoenolpyruvate + CO2 <=> Oxaloacetate. Orthophosphate + Oxaloacetate <=> H2O + Phosphoenolpyruvate + CO2 (R00345, EC 4.1.1.31). Catalysed by phosphoenolpyruvate carboxylase: BRW62_03170.
2) Oxaloacetate <=> (S)-Malate. (S)-Malate + NAD+ <=> Oxaloacetate + NADH + H+ (R00342, EC 1.1.1.37). Catalysed by malate dehydrogenase: BRW62_08380.

[Reductive pentose phosphate cycle (Calvin cycle) (module M00165, partly present)]
1) CO2 + D-Ribulose 1,5-bisphosphate <=> 3-Phospho-D-glycerate. D-Ribulose 1,5-bisphosphate + CO2 + H2O <=> 2 3-Phospho-D-glycerate (R00024, EC 4.1.1.39). Catalysed by ribulose-bisphosphate carboxylase large chain: BRW62_07795; ribulose-bisphosphate carboxylase small chain: BRW62_07805.
2) 3-Phospho-D-glycerate <=> 3-Phospho-D-glyceroyl phosphate. ATP + 3-Phospho-D-glycerate <=> ADP + 3-Phospho-D-glyceroyl phosphate (R01512, EC 2.7.2.3). Catalysed by phosphoglycerate kinase: BRW62_05855.
3) 3-Phospho-D-glyceroyl phosphate <=> D-Glyceraldehyde 3-phosphate. D-Glyceraldehyde 3-phosphate + Orthophosphate + NAD+ <=> 3-Phospho-D-glyceroyl phosphate + NADH + H+ (R01061, EC 1.2.1.12). Catalysed by glyceraldehyde 3-phosphate dehydrogenase (phosphorylating): BRW62_04645.
4) D-Glyceraldehyde 3-phosphate <=> Glycerone phosphate (R01015, EC 5.3.1.1). Catalysed by triosephosphate isomerase (TIM): BRW62_05725.
5) D-Glyceraldehyde 3-phosphate + Glycerone phosphate <=> D-Fructose 1,6-bisphosphate. Reaction R01068. No gene is listed for this step.
6) D-Fructose 1,6-bisphosphate <=> D-Fructose 6-phosphate. D-Fructose 1,6-bisphosphate + H2O <=> D-Fructose 6-phosphate + Orthophosphate (R00762, EC 3.1.3.11). Catalysed by fructose-1,6-bisphosphatase I: BRW62_08625.
7) D-Fructose 6-phosphate + D-Glyceraldehyde 3-phosphate <=> D-Erythrose 4-phosphate + D-Xylulose 5-phosphate. Reaction R01067 (BRW62_05030), as in step 1 of module M00007.
8) D-Erythrose 4-phosphate + Glycerone phosphate <=> Sedoheptulose 1,7-bisphosphate. Reaction R01829. No gene is listed for this step.
9) From the product of step 7: D-Erythrose 4-phosphate + D-Fructose 6-phosphate <=> Sedoheptulose 7-phosphate + D-Glyceraldehyde 3-phosphate. Reaction R08575 (BRW62_08545), as in step 2 of module M00007.
10) From the product of step 8: Sedoheptulose 1,7-bisphosphate <=> Sedoheptulose 7-phosphate. Reaction R01845. No gene is listed for this step.
11) Sedoheptulose 7-phosphate + D-Glyceraldehyde 3-phosphate <=> D-Ribose 5-phosphate + D-Xylulose 5-phosphate. Reaction R01641 (BRW62_05030), as in step 3 of module M00007.
12) D-Ribose 5-phosphate <=> D-Ribulose 5-phosphate. Reaction R01056 (BRW62_09995), as in step 5 of module M00007.
13) From the product of step 11: D-Xylulose 5-phosphate <=> D-Ribulose 5-phosphate. Reaction R01529 (BRW62_11040), as in step 4 of module M00007.
14) D-Ribulose 5-phosphate <=> D-Ribulose 1,5-bisphosphate. ATP + D-Ribulose 5-phosphate <=> ADP + D-Ribulose 1,5-bisphosphate (R01523, EC 2.7.1.19). Catalysed by phosphoribulokinase: BRW62_03180.

[Further reactions]
- Acetyl-CoA <=> Malonyl-CoA. ATP + Acetyl-CoA + HCO3- <=> ADP + Orthophosphate + Malonyl-CoA (R00742, EC 6.4.1.2). Catalysed by acetyl-CoA carboxylase carboxyl transferase subunit alpha: BRW62_00120; acetyl-CoA carboxylase carboxyl transferase subunit beta: BRW62_02905; acetyl-CoA carboxylase biotin carboxyl carrier protein: BRW62_06805.
- Succinate <=> Fumarate. Quinone + Succinate <=> Hydroquinone + Fumarate (R02164, EC 1.3.5.1). Catalysed by succinate dehydrogenase flavoprotein subunit: BRW62_11020; succinate dehydrogenase iron-sulfur subunit: BRW62_11830; succinate dehydrogenase cytochrome b subunit: BRW62_09475.
- Fumarate <=> (S)-Malate. (S)-Malate <=> Fumarate + H2O (R01082, EC 4.2.1.2). Catalysed by fumarate hydratase, class II: BRW62_00545.
- Acetaldehyde <=> Acetyl-CoA. Acetaldehyde + CoA + NAD+ <=> Acetyl-CoA + NADH + H+ (R00228, EC 1.2.1.10). Catalysed by acetaldehyde dehydrogenase / alcohol dehydrogenase: BRW62_11895.
- Pyruvate <=> Phosphoenolpyruvate. ATP + Pyruvate + H2O <=> AMP + Phosphoenolpyruvate + Orthophosphate (R00199, EC 2.7.9.2). Catalysed by pyruvate, water dikinase: BRW62_03675, BRW62_09500.
- Isocitrate <=> cis-Aconitate. Isocitrate <=> cis-Aconitate + H2O (R01900, EC 4.2.1.3). Catalysed by aconitate hydratase 2 / 2-methylisocitrate dehydratase: BRW62_01565.
- cis-Aconitate <=> Citrate. Citrate <=> cis-Aconitate + H2O (R01325, EC 4.2.1.3). Catalysed by aconitate hydratase 2 / 2-methylisocitrate dehydratase: BRW62_01565.
- Oxaloacetate + Acetyl-CoA <=> Citrate. Citrate + CoA <=> Acetyl-CoA + H2O + Oxaloacetate (R00351, EC 2.3.3.5). Catalysed by 2-methylcitrate synthase: BRW62_11435.
- 5-Oxopentanoate <=> Glutarate. 5-Oxopentanoate + NAD+ + H2O <=> Glutarate + NADH + H+ (R02401, EC 1.2.1.20). Catalysed by succinate-semialdehyde dehydrogenase / glutarate-semialdehyde dehydrogenase: BRW62_04380.
- Glycine <=> L-Serine. 5,10-Methylenetetrahydrofolate + Glycine + H2O <=> Tetrahydrofolate + L-Serine (R00945, EC 2.1.2.1). Catalysed by glycine hydroxymethyltransferase: glyA (BRW62_04845).
- 2-Phospho-D-glycerate <=> Phosphoenolpyruvate. 2-Phospho-D-glycerate <=> Phosphoenolpyruvate + H2O (R00658, EC 4.2.1.11). Catalysed by enolase 1/2/3: BRW62_02270.
- Acetate <=> Acetyl phosphate. ATP + Acetate <=> ADP + Acetyl phosphate (R00315, EC 2.7.2.1). Catalysed by acetate kinase: BRW62_06905.
- 10-Formyltetrahydrofolate <=> 5,10-Methenyltetrahydrofolate. 5,10-Methenyltetrahydrofolate + H2O <=> 10-Formyltetrahydrofolate + H+ (R01655, EC 3.5.4.9). Catalysed by methylenetetrahydrofolate dehydrogenase (NADP+) / methenyltetrahydrofolate cyclohydrolase: BRW62_03280.
- 5,10-Methenyltetrahydrofolate <=> 5,10-Methylenetetrahydrofolate. 5,10-Methylenetetrahydrofolate + NADP+ <=> 5,10-Methenyltetrahydrofolate + NADPH (R01220, EC 1.5.1.5). Catalysed by methylenetetrahydrofolate dehydrogenase (NADP+) / methenyltetrahydrofolate cyclohydrolase: BRW62_03280.
- 5,10-Methylenetetrahydrofolate <=> 5-Methyltetrahydrofolate. 5-Methyltetrahydrofolate + NAD+ <=> 5,10-Methylenetetrahydrofolate + NADH + H+ (R07168, EC 1.5.1.54). Catalysed by methylenetetrahydrofolate reductase (NADH): BRW62_08640.
- 5-Amino-6-(1-D-ribitylamino)uracil <=> 5-Amino-5-(4-hydroxybenzyl)-6-(D-ribitylimino)-5,6-dihydrouracil. 5-Amino-6-(1-D-ribitylamino)uracil + L-Tyrosine + S-Adenosyl-L-methionine <=> 5-Amino-5-(4-hydroxybenzyl)-6-(D-ribitylimino)-5,6-dihydrouracil + Iminoglycine + L-Methionine + 5'-Deoxyadenosine (R12161, EC 2.5.1.147). Catalysed by 5-amino-6-(D-ribitylamino)uracil---L-tyrosine 4-hydroxyphenyl transferase: BRW62_07230.
- (2R)-O-Phospho-3-sulfolactate <=> (2R)-3-Sulfolactate. (2R)-O-Phospho-3-sulfolactate + H2O <=> (2R)-3-Sulfolactate + Orthophosphate (R05789, EC 3.1.3.71). Catalysed by 2-phosphosulfolactate phosphatase: BRW62_12410.
- (2R)-3-Sulfolactate <=> 3-Sulfopyruvate. (2R)-3-Sulfolactate + NAD+ <=> 3-Sulfopyruvate + NADH + H+ (R07136, EC 1.1.1.37). Catalysed by malate dehydrogenase: BRW62_08380.
- L-Aspartate <=> 4-Phospho-L-aspartate. ATP + L-Aspartate <=> ADP + 4-Phospho-L-aspartate (R00480, EC 2.7.2.4). Catalysed by aspartate kinase: BRW62_05215.
- 4-Phospho-L-aspartate <=> L-Aspartate 4-semialdehyde. L-Aspartate 4-semialdehyde + Orthophosphate + NADP+ <=> 4-Phospho-L-aspartate + NADPH + H+ (R02291, EC 1.2.1.11). Catalysed by aspartate-semialdehyde dehydrogenase: BRW62_12010.
- 2-Dehydro-3-deoxy-6-phospho-D-gluconate <=> Pyruvate + D-Glyceraldehyde 3-phosphate. 2-Dehydro-3-deoxy-6-phospho-D-gluconate <=> D-Glyceraldehyde 3-phosphate + Pyruvate (R05605, EC 4.1.2.14). Catalysed by 2-dehydro-3-deoxyphosphogluconate aldolase / (4S)-4-hydroxy-2-oxoglutarate aldolase: BRW62_07435.
- D-Fructose 6-phosphate <=> D-Fructose 1,6-bisphosphate. ATP + D-Fructose 6-phosphate <=> ADP + D-Fructose 1,6-bisphosphate (R00756, EC 2.7.1.11). Catalysed by ATP-dependent phosphofructokinase / diphosphate-dependent phosphofructokinase: BRW62_07190.
- Nitrate <=> Nitrite. Nitrite + H2O + 2 Oxidized ferredoxin <=> Nitrate + 2 Reduced ferredoxin (R00791, EC 1.7.7.2). Catalysed by ferredoxin-nitrate reductase: BRW62_09355.
- (Z)-But-2-ene-1,2,3-tricarboxylate <=> (2S,3R)-3-Hydroxybutane-1,2,3-tricarboxylate. (2S,3R)-3-Hydroxybutane-1,2,3-tricarboxylate <=> (Z)-But-2-ene-1,2,3-tricarboxylate + H2O (R04425, EC 4.2.1.99). Catalysed by aconitate hydratase 2 / 2-methylisocitrate dehydratase: BRW62_01565.
- Glycolate <=> Glyoxylate. Glycolate + Oxygen <=> Glyoxylate + Hydrogen peroxide (R00475, EC 1.1.3.15). Catalysed by glycolate dehydrogenase FAD-linked subunit: BRW62_06690; glycolate dehydrogenase FAD-binding subunit: BRW62_06785; glycolate dehydrogenase iron-sulfur subunit: BRW62_06790.
- Glycolate <=> Glyoxylate. Glycolate + Acceptor <=> Glyoxylate + Reduced acceptor (R00476, EC 1.1.99.14). Catalysed by glycolate dehydrogenase FAD-linked subunit: BRW62_06690; glycolate dehydrogenase FAD-binding subunit: BRW62_06785; glycolate dehydrogenase iron-sulfur subunit: BRW62_06790.
- Pyruvate <=> Phosphoenolpyruvate. ATP + Pyruvate <=> ADP + Phosphoenolpyruvate (R00200, EC 2.7.1.40). Catalysed by pyruvate kinase: BRW62_03710, BRW62_11940, BRW62_12480.
- Pyruvate <=> Acetyl-CoA. Pyruvate + CoA + NAD+ <=> Acetyl-CoA + CO2 + NADH + H+ (R00209, EC 1.2.1.104). Catalysed by pyruvate dehydrogenase E1 component subunit alpha: BRW62_07265; pyruvate dehydrogenase E1 component subunit beta: BRW62_00580; dihydrolipoyl dehydrogenase: BRW62_07545; pyruvate dehydrogenase E2 component (dihydrolipoyllysine-residue acetyltransferase): BRW62_06650.
- Pyruvate <=> Acetyl-CoA. Acetyl-CoA + Formate <=> CoA + Pyruvate (R00212, EC 2.3.1.54). Catalysed by formate C-acetyltransferase: BRW62_04275.
- Succinate semialdehyde <=> Succinate. Succinate semialdehyde + NAD+ + H2O <=> Succinate + NADH + H+ (R00713, EC 1.2.1.16). Catalysed by succinate-semialdehyde dehydrogenase / glutarate-semialdehyde dehydrogenase: BRW62_04380.
- Succinate semialdehyde <=> Succinate. Succinate semialdehyde + NADP+ + H2O <=> Succinate + NADPH + H+ (R00714, EC 1.2.1.16, 1.2.1.79). Catalysed by succinate-semialdehyde dehydrogenase / glutarate-semialdehyde dehydrogenase: BRW62_04380.
- L-Glutamate <=> L-Glutamine. 2 L-Glutamate + 2 Oxidized ferredoxin <=> L-Glutamine + 2-Oxoglutarate + 2 Reduced ferredoxin + 2 H+ (R00021, EC 1.4.7.1). Catalysed by glutamate synthase (ferredoxin): BRW62_01870.
- 2-Oxoglutarate <=> Succinyl-CoA. 2-Oxoglutarate + CoA + NAD+ <=> Succinyl-CoA + CO2 + NADH + H+ (R08549, EC 1.2.1.105). Catalysed by dihydrolipoyl dehydrogenase: BRW62_07545.
- L-Glutamate <=> L-Glutamyl-tRNA(Glu). tRNA(Glu) + L-Glutamate + ATP <=> L-Glutamyl-tRNA(Glu) + Diphosphate + AMP (R05578, EC 6.1.1.17). Catalysed by glutamyl-tRNA synthetase: BRW62_09305.
- L-Glutamyl-tRNA(Glu) <=> (S)-4-Amino-5-oxopentanoate. L-Glutamyl-tRNA(Glu) + NADPH + H+ <=> (S)-4-Amino-5-oxopentanoate + tRNA(Glu) + NADP+ (R04109, EC 1.2.1.70). Catalysed by glutamyl-tRNA reductase: BRW62_12420.
- (S)-4-Amino-5-oxopentanoate <=> 5-Aminolevulinate. 5-Aminolevulinate <=> (S)-4-Amino-5-oxopentanoate (R02272, EC 5.4.3.8). Catalysed by glutamate-1-semialdehyde 2,1-aminomutase: BRW62_00880.
- 5-Aminolevulinate <=> Porphobilinogen. 2 5-Aminolevulinate <=> Porphobilinogen + 2 H2O (R00036, EC 4.2.1.24). Catalysed by porphobilinogen synthase: BRW62_10040.
- Porphobilinogen <=> Hydroxymethylbilane. 4 Porphobilinogen + H2O <=> Hydroxymethylbilane + 4 Ammonia (R00084, EC 2.5.1.61). Catalysed by hydroxymethylbilane synthase: BRW62_04355.
- Hydroxymethylbilane <=> Uroporphyrinogen III. Hydroxymethylbilane <=> Uroporphyrinogen III + H2O (R03165, EC 4.2.1.75). Catalysed by uroporphyrinogen III methyltransferase / synthase: BRW62_07030.
- Uroporphyrinogen III <=> Precorrin 2. 2 S-Adenosyl-L-methionine + Uroporphyrinogen III <=> 2 S-Adenosyl-L-homocysteine + Precorrin 2 (R03194, EC 2.1.1.107). Catalysed by uroporphyrin-III C-methyltransferase: BRW62_12035; uroporphyrinogen III methyltransferase / synthase: BRW62_07030.
- D-Fructose 6-phosphate <=> D-Erythrose 4-phosphate. D-Fructose 6-phosphate + Orthophosphate <=> Acetyl phosphate + D-Erythrose 4-phosphate + H2O (R00761, EC 4.1.2.22). Catalysed by xylulose-5-phosphate/fructose-6-phosphate phosphoketolase: BRW62_10010.
- D-Fructose 6-phosphate <=> D-Fructose 1,6-bisphosphate. Diphosphate + D-Fructose 6-phosphate <=> Orthophosphate + D-Fructose 1,6-bisphosphate (R00764, EC 2.7.1.90). Catalysed by ATP-dependent phosphofructokinase / diphosphate-dependent phosphofructokinase: BRW62_07190.
- D-Ribose 5-phosphate <=> 5-Phospho-alpha-D-ribose 1-diphosphate. ATP + D-Ribose 5-phosphate <=> AMP + 5-Phospho-alpha-D-ribose 1-diphosphate (R01049, EC 2.7.6.1). Catalysed by ribose-phosphate pyrophosphokinase: BRW62_06575.
- L-Serine <=> O-Acetyl-L-serine. L-Serine + Acetyl-CoA <=> O-Acetyl-L-serine + CoA (R00586, EC 2.3.1.30). Catalysed by serine O-acetyltransferase: BRW62_12065.
- Hydrogen sulfide + O-Acetyl-L-serine <=> Acetate + L-Cysteine. O-Acetyl-L-serine + Hydrogen sulfide <=> L-Cysteine + Acetate (R00897, EC 2.5.1.47). Catalysed by cysteine synthase: BRW62_00500, BRW62_03610.
- L-Serine <=> 5,10-Methylenetetrahydromethanopterin. L-Serine + 5,6,7,8-Tetrahydromethanopterin <=> 5,10-Methylenetetrahydromethanopterin + Glycine + H2O (R09099, EC 2.1.2.1). Catalysed by glycine hydroxymethyltransferase: glyA.
- 2-Phospho-D-glycerate <=> 3-Phospho-D-glycerate (R01518, EC 5.4.2.12). Catalysed by 2,3-bisphosphoglycerate-independent phosphoglycerate mutase: BRW62_12070.
- 4-Hydroxybenzoate <=> Phenol. 4-Hydroxybenzoate <=> Phenol + CO2 (R01238, EC 4.1.1.61). Catalysed by flavin prenyltransferase: BRW62_08215.
- L-Aspartate 4-semialdehyde <=> (2S,4S)-4-Hydroxy-2,3,4,5-tetrahydrodipicolinate. L-Aspartate 4-semialdehyde + Pyruvate <=> (2S,4S)-4-Hydroxy-2,3,4,5-tetrahydrodipicolinate + H2O (R10147, EC 4.3.3.7). Catalysed by 4-hydroxy-tetrahydrodipicolinate synthase: BRW62_03835.
- Urea <=> HCO3- + Ammonia. Urea + 2 H2O <=> HCO3- + 2 Ammonia (R13420, EC 3.5.1.5). Catalysed by urease subunit alpha: BRW62_07640; urease subunit beta: BRW62_10780; urease subunit gamma: BRW62_07615.
- Ammonia <=> L-Glutamine. ATP + L-Glutamate + Ammonia <=> ADP + Orthophosphate + L-Glutamine (R00253, EC 6.3.1.2). Catalysed by glutamine synthetase: BRW62_02965.
- 3'-Phosphoadenylyl sulfate <=> Adenylyl sulfate. 3'-Phosphoadenylyl sulfate + H2O <=> Adenylyl sulfate + Orthophosphate (R00508, EC 3.1.3.7). Catalysed by 3'(2'), 5'-bisphosphate nucleotidase: BRW62_06415.
- Thiosulfate <=> Sulfite. Thiosulfate + Cyanide ion <=> Sulfite + Thiocyanate (R01931, EC 2.8.1.1). Catalysed by thiosulfate/3-mercaptopyruvate sulfurtransferase: BRW62_03970.
- UDP-glucose <=> UDP-glucuronate. UDP-glucose + H2O + 2 NAD+ <=> UDP-glucuronate + 2 NADH + 2 H+ (R00286, EC 1.1.1.22). Catalysed by UDPglucose 6-dehydrogenase: BRW62_09675.
- (R)-Lactate <=> Pyruvate. (R)-Lactate + NAD+ <=> Pyruvate + NADH + H+ (R00704, EC 1.1.1.28). Catalysed by D-lactate dehydrogenase: BRW62_03545.
- Ethanol <=> Acetaldehyde. Ethanol + NAD+ <=> Acetaldehyde + NADH + H+ (R00754, EC 1.1.1.1). Catalysed by acetaldehyde dehydrogenase / alcohol dehydrogenase: BRW62_11895.
- beta-D-Glucose <=> beta-D-Glucose 6-phosphate. ATP + beta-D-Glucose <=> ADP + beta-D-Glucose 6-phosphate (R01600, EC 2.7.1.2). Catalysed by glucokinase: BRW62_04295; glucokinase: BRW62_06105.
- alpha-D-Glucose <=> alpha-D-Glucose 6-phosphate. ATP + alpha-D-Glucose <=> ADP + alpha-D-Glucose 6-phosphate (R01786, EC 2.7.1.2). Catalysed by glucokinase: BRW62_04295; glucokinase: BRW62_06105.
- D-Glucose 1-phosphate <=> alpha-D-Glucose 6-phosphate (R00959, EC 5.4.2.2). Catalysed by phosphoglucomutase: BRW62_04700.
- Butanal <=> Butanoyl-CoA. Butanal + CoA + NAD+ <=> Butanoyl-CoA + NADH + H+ (R01172, EC 1.2.1.10). Catalysed by acetaldehyde dehydrogenase / alcohol dehydrogenase: BRW62_11895.
- L-Homoserine <=> O-Phospho-L-homoserine. ATP + L-Homoserine <=> ADP + O-Phospho-L-homoserine (R01771, EC 2.7.1.39). Catalysed by homoserine kinase: BRW62_11790.
- O-Phospho-L-homoserine <=> L-Threonine. O-Phospho-L-homoserine + H2O <=> L-Threonine + Orthophosphate (R01466, EC 4.2.3.1). Catalysed by threonine synthase: BRW62_05135, BRW62_12305.
- LL-2,6-Diaminoheptanedioate <=> meso-2,6-Diaminoheptanedioate (R02735, EC 5.1.1.7). Catalysed by diaminopimelate epimerase: BRW62_05105.
- meso-2,6-Diaminoheptanedioate <=> L-Lysine. meso-2,6-Diaminoheptanedioate <=> L-Lysine + CO2 (R00451, EC 4.1.1.20). Catalysed by diaminopimelate decarboxylase: BRW62_01530.
- 2,3,4,5-Tetrahydrodipicolinate <=> (2S,4S)-4-Hydroxy-2,3,4,5-tetrahydrodipicolinate. 2,3,4,5-Tetrahydrodipicolinate + NAD+ + H2O <=> (2S,4S)-4-Hydroxy-2,3,4,5-tetrahydrodipicolinate + NADH + H+ (R04198, EC 1.17.1.8). Catalysed by 4-hydroxy-tetrahydrodipicolinate reductase: BRW62_06530.
- 2,3,4,5-Tetrahydrodipicolinate <=> (2S,4S)-4-Hydroxy-2,3,4,5-tetrahydrodipicolinate. 2,3,4,5-Tetrahydrodipicolinate + NADP+ + H2O <=> (2S,4S)-4-Hydroxy-2,3,4,5-tetrahydrodipicolinate + NADPH + H+ (R04199, EC 1.17.1.8). Catalysed by 4-hydroxy-tetrahydrodipicolinate reductase: BRW62_06530.
- Protoanemonin <=> cis-Acetylacrylate. Protoanemonin + H2O <=> cis-Acetylacrylate (R05510, EC 3.1.1.45). Catalysed by carboxymethylenebutenolidase: BRW62_12475.
- N-Succinyl-LL-2,6-diaminoheptanedioate <=> N-Succinyl-2-L-amino-6-oxoheptanedioate. N-Succinyl-LL-2,6-diaminoheptanedioate + 2-Oxoglutarate <=> N-Succinyl-2-L-amino-6-oxoheptanedioate + L-Glutamate (R04475, EC 2.6.1.17). Catalysed by acetylornithine/N-succinyldiaminopimelate aminotransferase: BRW62_01080.
- cis-4-Carboxymethylenebut-2-en-4-olide <=> 2-Maleylacetate. cis-4-Carboxymethylenebut-2-en-4-olide + H2O <=> 2-Maleylacetate (R03893, EC 3.1.1.45). Catalysed by carboxymethylenebutenolidase: BRW62_12475.
- trans-3-Chloro-2-propene-1-ol <=> trans-3-Chloroallyl aldehyde. trans-3-Chloro-2-propene-1-ol + NAD+ <=> trans-3-Chloroallyl aldehyde + NADH + H+ (R05233, EC 1.1.1.1). Catalysed by acetaldehyde dehydrogenase / alcohol dehydrogenase: BRW62_11895.
- cis-3-Chloro-2-propene-1-ol <=> cis-3-Chloroallyl aldehyde. cis-3-Chloro-2-propene-1-ol + NAD+ <=> cis-3-Chloroallyl aldehyde + NADH + H+ (R05234, EC 1.1.1.1). Catalysed by acetaldehyde dehydrogenase / alcohol dehydrogenase: BRW62_11895.
- cis-2-Chloro-4-carboxymethylenebut-2-en-1,4-olide <=> 2-Chloromaleylacetate. cis-2-Chloro-4-carboxymethylenebut-2-en-1,4-olide + H2O <=> 2-Chloromaleylacetate (R05511, EC 3.1.1.45). Catalysed by carboxymethylenebutenolidase: BRW62_12475.
- trans-4-Carboxymethylenebut-2-en-4-olide <=> 2-Maleylacetate. trans-4-Carboxymethylenebut-2-en-4-olide + H2O <=> 2-Maleylacetate (R06838, EC 3.1.1.45). Catalysed by carboxymethylenebutenolidase: BRW62_12475.
- 2,5-Dichloro-carboxymethylenebut-2-en-4-olide <=> 2,5-Dichloro-4-oxohex-2-enedioate. 2,5-Dichloro-carboxymethylenebut-2-en-4-olide + H2O <=> 2,5-Dichloro-4-oxohex-2-enedioate (R06835, EC 3.1.1.45). Catalysed by carboxymethylenebutenolidase: BRW62_12475.
- 1-Hydroxymethylnaphthalene <=> 1-Naphthaldehyde. 1-Hydroxymethylnaphthalene + NAD+ <=> 1-Naphthaldehyde + NADH + H+ (R06917, EC 1.1.1.1). Catalysed by acetaldehyde dehydrogenase / alcohol dehydrogenase: BRW62_11895.
- (2-Naphthyl)methanol <=> 2-Naphthaldehyde. (2-Naphthyl)methanol + NAD+ <=> 2-Naphthaldehyde + NADH + H+ (R06927, EC 1.1.1.1). Catalysed by acetaldehyde dehydrogenase / alcohol dehydrogenase: BRW62_11895.
- 5-Fluoromuconolactone <=> 2-Maleylacetate. 5-Fluoromuconolactone + H2O <=> 2-Maleylacetate + Hydrofluoric acid (R08120, EC 3.1.1.45). Catalysed by carboxymethylenebutenolidase: BRW62_12475.
- 4-Fluoromuconolactone <=> 2-Maleylacetate. 4-Fluoromuconolactone + H2O <=> 2-Maleylacetate + Hydrofluoric acid (R08121, EC 3.1.1.45). Catalysed by carboxymethylenebutenolidase: BRW62_12475.
- 2,3,5-Trichlorodienelactone <=> 2,3,5-Trichloromaleylacetate. 2,3,5-Trichlorodienelactone + H2O <=> 2,3,5-Trichloromaleylacetate (R09136, EC 3.1.1.45). Catalysed by carboxymethylenebutenolidase: BRW62_12475.
- 3-Chloro-2-methyldienelactone <=> 3-Chloro-2-methylmaleylacetate. 3-Chloro-2-methyldienelactone + H2O <=> 3-Chloro-2-methylmaleylacetate (R09220, EC 3.1.1.45). Catalysed by carboxymethylenebutenolidase: BRW62_12475.
- 2-Chloro-5-methyl-cis-dienelactone <=> 2-Chloro-5-methylmaleylacetate. 2-Chloro-5-methyl-cis-dienelactone + H2O <=> 2-Chloro-5-methylmaleylacetate (R09222, EC 3.1.1.45). Catalysed by carboxymethylenebutenolidase: BRW62_12475.

[Modules complete in this genome]
- Pentose phosphate pathway, oxidative phase, glucose-6P => ribulose-5P (M00006)
- Pentose phosphate pathway, non-oxidative phase, fructose-6P => ribose-5P (M00007)
- Assimilatory sulfate reduction, sulfate => H2S (M00176)
- CAM (Crassulacean acid metabolism), dark (M00168)
